SRR22360819_bin.4 (ParkinsonLab/Chicken_microbiome): lactate fermentation to acetate, CO2 and hydrogen (Desulfovibrionales)
Organism: an organism or community that the file does not name
3 reactions and 3 genes.

- Phosphate + Acetyl-CoA ⇌ CoA + Acetylphosphate in the cytosol. acetyl-CoA:phosphate acetyltransferase (EC 2.3.1.8), encoded by k141_91140_8183_7188. KEGG R00230; MetaNetX MNXR103319.
- ATP + Acetate ⇌ ADP + Acetylphosphate in the cytosol. ATP:acetate phosphotransferase (EC 2.7.2.1), encoded by k141_91140_7151_5946. KEGG R00315; MetaNetX MNXR95269.
- H+ + CO2 + Acetyl-CoA + 2 Reducedferredoxin ⇌ Pyruvate + CoA + 2 Oxidizedferredoxin in the cytosol. pyruvate ferredoxin oxidoreductase (EC 1.2.7.1), encoded by k141_18934_3008_3.